A KEGG organism pathway
Organism: Alteromonas mediterranea UM4b (Prokaryotes > Bacteria > other Gammaproteobacteria > Alteromonas)
Derived from the reference map by orthology, which does not show that the pathway is active here.

Reaction sequence 1:
1. Carbamoyl phosphate + L-Ornithine => L-Citrulline. Carbamoyl phosphate + L-Ornithine <=> Orthophosphate + L-Citrulline (R01398, EC 2.1.3.3). Catalysed by ornithine carbamoyltransferase: I636_02415.
2. L-Citrulline + L-Aspartate => N-(L-Arginino)succinate. ATP + L-Citrulline + L-Aspartate <=> AMP + Diphosphate + N-(L-Arginino)succinate (R01954, EC 6.3.4.5). Catalysed by argininosuccinate synthase: I636_02410.
3. N-(L-Arginino)succinate => L-Arginine + Fumarate. N-(L-Arginino)succinate <=> Fumarate + L-Arginine (R01086, EC 4.3.2.1). Catalysed by argininosuccinate lyase: I636_02405.

Reaction sequence 2 (genes listed for only part of it):
1. L-Glutamate => N-Acetyl-L-glutamate. Acetyl-CoA + L-Glutamate <=> CoA + N-Acetyl-L-glutamate (R00259, EC 2.3.1.1). Catalysed by amino-acid N-acetyltransferase: I636_02400.
2. N-Acetyl-L-glutamate => N-Acetyl-L-glutamate 5-phosphate. ATP + N-Acetyl-L-glutamate <=> ADP + N-Acetyl-L-glutamate 5-phosphate (R02649, EC 2.7.2.8). Catalysed by acetylglutamate kinase: I636_02420.
3. N-Acetyl-L-glutamate 5-phosphate => N-Acetyl-L-glutamate 5-semialdehyde. N-Acetyl-L-glutamate 5-semialdehyde + Orthophosphate + NADP+ <=> N-Acetyl-L-glutamate 5-phosphate + NADPH + H+ (R03443, EC 1.2.1.38). Catalysed by N-acetyl-gamma-glutamyl-phosphate reductase: argC (I636_02425).
4. N-Acetyl-L-glutamate 5-semialdehyde => N-Acetylornithine. N-Acetylornithine + 2-Oxoglutarate <=> N-Acetyl-L-glutamate 5-semialdehyde + L-Glutamate (R02283, EC 2.6.1.11). Catalysed by acetylornithine/N-succinyldiaminopimelate aminotransferase: argD (I636_02265).
5. N-Acetylornithine + Carbamoyl phosphate => N-Acetyl-L-citrulline. Reaction R07245. No gene is listed for this step.
6. N-Acetyl-L-citrulline => L-Citrulline. Reaction R09107. No gene is listed for this step.
7. L-Citrulline + L-Aspartate => N-(L-Arginino)succinate. Reaction R01954 (I636_02410), as in step 2 of reaction sequence 1.
8. N-(L-Arginino)succinate => L-Arginine + Fumarate. Reaction R01086 (I636_02405), as in step 3 of reaction sequence 1.

Reaction sequence 3 (genes listed for only part of it):
1. Ammonia => L-Glutamine. ATP + L-Glutamate + Ammonia <=> ADP + Orthophosphate + L-Glutamine (R00253, EC 6.3.1.2). Catalysed by glutamine synthetase: I636_15240.
2. L-Glutamine => Carbamoyl phosphate. 2 ATP + L-Glutamine + HCO3- + H2O <=> 2 ADP + Orthophosphate + L-Glutamate + Carbamoyl phosphate (R00575, EC 6.3.5.5). Catalysed by carbamoyl-phosphate synthase large subunit: carB (I636_07620); carbamoyl-phosphate synthase small subunit: I636_07615.
3. Carbamoyl phosphate => L-Citrulline. Reaction R01398 (I636_02415), as in step 1 of reaction sequence 1.
4. L-Citrulline => N-(L-Arginino)succinate. Reaction R01954 (I636_02410), as in step 2 of reaction sequence 1.
5. N-(L-Arginino)succinate => L-Arginine. Reaction R01086 (I636_02405), as in step 3 of reaction sequence 1.
6. L-Arginine => CO2 + Ammonia. Reaction R13308. No gene is listed for this step.

Further reactions:
  L-Glutamate <=> Ammonia. L-Glutamate + NAD+ + H2O <=> 2-Oxoglutarate + Ammonia + NADH + H+ (R00243, EC 1.4.1.2). Catalysed by glutamate dehydrogenase: I636_10345.
  L-Glutamate <=> Ammonia. L-Glutamate + NADP+ + H2O <=> 2-Oxoglutarate + Ammonia + NADPH + H+ (R00248, EC 1.4.1.4). Catalysed by glutamate dehydrogenase (NADP+): I636_09555, I636_14230.
  L-Glutamine => Ammonia. L-Glutamine + H2O <=> L-Glutamate + Ammonia (R00256, EC 3.5.1.2, 6.3.5.5). Catalysed by glutaminase: I636_13545; carbamoyl-phosphate synthase large subunit: carB; carbamoyl-phosphate synthase small subunit: I636_07615.
  2-Oxoglutarate => L-Glutamate. L-Alanine + 2-Oxoglutarate <=> Pyruvate + L-Glutamate (R00258, EC 2.6.1.2). Catalysed by alanine-synthesizing transaminase: I636_11225.
  2-Oxoglutarate => L-Glutamate. L-Aspartate + 2-Oxoglutarate <=> Oxaloacetate + L-Glutamate (R00355, EC 2.6.1.1). Catalysed by aspartate aminotransferase: I636_11060.

Name of this pathway: Arginine biosynthesis - Alteromonas mediterranea UM4b
KEGG pathway amad00220
Class: Metabolism > Amino acid metabolism

Modules complete in this genome:
  Arginine biosynthesis, ornithine => arginine (M00844)
